# Biosynthesis of cofactors - Yersinia enterocolitica (type O:5) YE53/03 (part 2 of 2)
KEGG pathway yee01240
Organism: Yersinia enterocolitica (type O:5) YE53/03 (Prokaryotes > Bacteria > Enterobacteria > Yersinia)
Genes are placed on KEGG's reference pathway by orthology. The organism may not use every step.

[Pyrimidine ribonucleotide biosynthesis, UMP => UDP/UTP,CDP/CTP (module M00052, complete in this genome)]
1. UMP <=> UDP. ATP + UMP <=> ADP + UDP (R00158, EC 2.7.4.22). Catalysed by uridylate kinase: pyrH (YE5303_06111).
2. UDP <=> UTP. ATP + UDP <=> ADP + UTP (R00156, EC 2.7.4.6). Catalysed by nucleoside-diphosphate kinase: ndk (YE5303_08221).
3. UTP => CTP. ATP + UTP + Ammonia <=> ADP + Orthophosphate + CTP (R00571, EC 6.3.4.2). Catalysed by CTP synthase: pyrG (YE5303_25941). Alternatively: ATP + UTP + L-Glutamine + H2O <=> ADP + Orthophosphate + CTP + L-Glutamate (R00573, EC 6.3.4.2). Catalysed by CTP synthase: pyrG.
4. CTP <=> CDP. ATP + CDP <=> ADP + CTP (R00570, EC 2.7.4.6). Catalysed by nucleoside-diphosphate kinase: ndk.

[NAD biosynthesis, aspartate => quinolinate => NAD (module M00115, complete in this genome)]
1. L-Aspartate => Iminoaspartate. L-Aspartate + Oxygen <=> Iminoaspartate + Hydrogen peroxide (R00481, EC 1.4.3.16). Catalysed by L-aspartate oxidase: nadB (YE5303_07661).
2. Iminoaspartate => Quinolinate. Quinolinate + 2 H2O + Orthophosphate <=> Iminoaspartate + Glycerone phosphate (R04292, EC 2.5.1.72). Catalysed by quinolinate synthase: nadA (YE5303_33551).
3. Quinolinate => Nicotinate D-ribonucleotide. Nicotinate D-ribonucleotide + Diphosphate + CO2 <=> Quinolinate + 5-Phospho-alpha-D-ribose 1-diphosphate (R03348, EC 2.4.2.19). Catalysed by nicotinate-nucleotide pyrophosphorylase (carboxylating): nadC (YE5303_26501).
4. Nicotinate D-ribonucleotide => Deamino-NAD+. ATP + Nicotinate D-ribonucleotide <=> Diphosphate + Deamino-NAD+ (R03005, EC 2.7.7.18). Catalysed by nicotinate-nucleotide adenylyltransferase: nadD (YE5303_34381).
5. Deamino-NAD+ => NAD+. ATP + Deamino-NAD+ + L-Glutamine + H2O <=> AMP + Diphosphate + NAD+ + L-Glutamate (R00257, EC 6.3.5.1). Catalysed by NAD+ synthase (glutamine-hydrolysing): adgA (YE5303_07921).

[Pantothenate biosynthesis, valine/L-aspartate => pantothenate (module M00119, complete in this genome)]
1. L-Valine <=> 3-Methyl-2-oxobutanoic acid. L-Valine + 2-Oxoglutarate <=> 3-Methyl-2-oxobutanoic acid + L-Glutamate (R01214, EC 2.6.1.42). Catalysed by branched-chain amino acid aminotransferase: ilvE (YE5303_40911).
2. 3-Methyl-2-oxobutanoic acid => 2-Dehydropantoate. 5,10-Methylenetetrahydrofolate + 3-Methyl-2-oxobutanoic acid + H2O <=> Tetrahydrofolate + 2-Dehydropantoate (R01226, EC 2.1.2.11). Catalysed by 3-methyl-2-oxobutanoate hydroxymethyltransferase: panB (YE5303_26181).
3. 2-Dehydropantoate => (R)-Pantoate. (R)-Pantoate + NADP+ <=> 2-Dehydropantoate + NADPH + H+ (R02472, EC 1.1.1.169). Catalysed by 2-dehydropantoate 2-reductase: YE5303_24341, apbA (YE5303_36111).
4. New starting compound: L-Aspartate => beta-Alanine. L-Aspartate <=> beta-Alanine + CO2 (R00489, EC 4.1.1.11). Catalysed by aspartate 1-decarboxylase: panD (YE5303_26201).
5. (R)-Pantoate + beta-Alanine => Pantothenate. ATP + (R)-Pantoate + beta-Alanine <=> AMP + Diphosphate + Pantothenate (R02473, EC 6.3.2.1). Catalysed by pantoate--beta-alanine ligase: panC (YE5303_26191).

[Coenzyme A biosynthesis, pantothenate => CoA (module M00120, complete in this genome)]
1. Pantothenate => D-4'-Phosphopantothenate. ATP + Pantothenate <=> ADP + D-4'-Phosphopantothenate (R03018, EC 2.7.1.33). Catalysed by type I pantothenate kinase: coaA (YE5303_43631).
2. D-4'-Phosphopantothenate => (R)-4'-Phosphopantothenoyl-L-cysteine. CTP + D-4'-Phosphopantothenate + L-Cysteine <=> CMP + Diphosphate + (R)-4'-Phosphopantothenoyl-L-cysteine (R04231, EC 6.3.2.5). Catalysed by phosphopantothenoylcysteine decarboxylase / phosphopantothenate---cysteine ligase: dfp (YE5303_42851).
3. (R)-4'-Phosphopantothenoyl-L-cysteine => Pantetheine 4'-phosphate. (R)-4'-Phosphopantothenoyl-L-cysteine <=> Pantetheine 4'-phosphate + CO2 (R03269, EC 4.1.1.36). Catalysed by phosphopantothenoylcysteine decarboxylase / phosphopantothenate---cysteine ligase: dfp.
4. Pantetheine 4'-phosphate => Dephospho-CoA. ATP + Pantetheine 4'-phosphate <=> Diphosphate + Dephospho-CoA (R03035, EC 2.7.7.3). Catalysed by pantetheine-phosphate adenylyltransferase: coaD (YE5303_42801).
5. Dephospho-CoA => CoA. ATP + Dephospho-CoA <=> ADP + CoA (R00130, EC 2.7.1.24). Catalysed by dephospho-CoA kinase: YE5303_26551.

[Biotin biosynthesis, pimeloyl-ACP/CoA => biotin (module M00123, complete in this genome)]
1. Pimeloyl-[acyl-carrier protein] => 8-Amino-7-oxononanoate. Pimeloyl-[acyl-carrier protein] + L-Alanine <=> 8-Amino-7-oxononanoate + Acyl-carrier protein + CO2 (R10124, EC 2.3.1.47). Catalysed by 8-amino-7-oxononanoate synthase: bioF (YE5303_33331).
2. New starting compound: Pimeloyl-CoA => 8-Amino-7-oxononanoate. Pimeloyl-CoA + L-Alanine <=> 8-Amino-7-oxononanoate + CoA + CO2 (R03210, EC 2.3.1.47). Catalysed by 8-amino-7-oxononanoate synthase: bioF.
3. 8-Amino-7-oxononanoate => 7,8-Diaminononanoate. S-Adenosyl-L-methionine + 8-Amino-7-oxononanoate <=> S-Adenosyl-4-methylthio-2-oxobutanoate + 7,8-Diaminononanoate (R03231, EC 2.6.1.62). Catalysed by adenosylmethionine---8-amino-7-oxononanoate aminotransferase: bioA (YE5303_33351).
4. 7,8-Diaminononanoate => Dethiobiotin. ATP + 7,8-Diaminononanoate + CO2 <=> ADP + Orthophosphate + Dethiobiotin (R03182, EC 6.3.3.3). Catalysed by dethiobiotin synthetase: bioD (YE5303_18731), bioD (YE5303_33311).
5. Dethiobiotin => Biotin. Dethiobiotin + Sulfur donor + 2 S-Adenosyl-L-methionine + 2 e- + 2 H+ <=> Biotin + 2 L-Methionine + 2 5'-Deoxyadenosine (R01078, EC 2.8.1.6). Catalysed by biotin synthase: bioB (YE5303_33341).

[Molybdenum cofactor biosynthesis, GTP => molybdenum cofactor (module M00880, complete in this genome)]
1. GTP => (8S)-3',8-Cyclo-7,8-dihydroguanosine 5'-triphosphate. GTP + S-Adenosyl-L-methionine + Reduced acceptor <=> (8S)-3',8-Cyclo-7,8-dihydroguanosine 5'-triphosphate + 5'-Deoxyadenosine + L-Methionine + Acceptor (R09394, EC 4.1.99.22). Catalysed by GTP 3',8-cyclase: bisA (YE5303_33261).
2. (8S)-3',8-Cyclo-7,8-dihydroguanosine 5'-triphosphate => Precursor Z. (8S)-3',8-Cyclo-7,8-dihydroguanosine 5'-triphosphate + H2O <=> Precursor Z + Diphosphate (R11372, EC 4.6.1.17). Catalysed by cyclic pyranopterin monophosphate synthase: chlA3 (YE5303_33251).
3. Precursor Z => Molybdopterin. Precursor Z + 2 Thiocarboxy-[sulfur-carrier protein] <=> Molybdopterin + 2 Sulfur-carrier protein (R09395, EC 2.8.1.12). Catalysed by molybdopterin synthase catalytic subunit: chlA5 (YE5303_33231).
4. Molybdopterin => Adenylated molybdopterin. ATP + Molybdopterin <=> Diphosphate + Adenylated molybdopterin (R09726, EC 2.7.7.75). Catalysed by molybdopterin adenylyltransferase: chlG (YE5303_27311).
5. Adenylated molybdopterin => Molybdoenzyme molybdenum cofactor. Adenylated molybdopterin + Molybdate <=> Molybdoenzyme molybdenum cofactor + AMP + H2O (R09735, EC 2.10.1.1). Catalysed by molybdopterin molybdotransferase: bisB (YE5303_32571).

[Adenine ribonucleotide biosynthesis, IMP => ADP,ATP (module M00049, complete in this genome)]
1. IMP => N6-(1,2-Dicarboxyethyl)-AMP. GTP + IMP + L-Aspartate <=> GDP + Orthophosphate + N6-(1,2-Dicarboxyethyl)-AMP (R01135, EC 6.3.4.4). Catalysed by adenylosuccinate synthase: adeK (YE5303_29521).
2. N6-(1,2-Dicarboxyethyl)-AMP => AMP. N6-(1,2-Dicarboxyethyl)-AMP <=> Fumarate + AMP (R01083, EC 4.3.2.2). Catalysed by adenylosuccinate lyase: purB (YE5303_15041).
3. AMP => ADP. ATP + AMP <=> 2 ADP (R00127, EC 2.7.4.3). Catalysed by adenylate kinase: dnaW (YE5303_35521).
4. ADP => ATP. ATP + NDP <=> ADP + Nucleoside triphosphate (R00331, EC 2.7.4.6). Catalysed by nucleoside-diphosphate kinase: ndk.

[C1-unit interconversion, prokaryotes (module M00140, complete in this genome)]
1. Tetrahydrofolate => 5,10-Methylenetetrahydrofolate. 5,10-Methylenetetrahydrofolate + Glycine + H2O <=> Tetrahydrofolate + L-Serine (R00945, EC 2.1.2.1). Catalysed by glycine hydroxymethyltransferase: glyA (YE5303_08011).
2. 5,10-Methylenetetrahydrofolate <=> 5,10-Methenyltetrahydrofolate. 5,10-Methylenetetrahydrofolate + NADP+ <=> 5,10-Methenyltetrahydrofolate + NADPH (R01220, EC 1.5.1.5). Catalysed by methylenetetrahydrofolate dehydrogenase (NADP+) / methenyltetrahydrofolate cyclohydrolase: ads (YE5303_35201).
3. 5,10-Methenyltetrahydrofolate <=> 10-Formyltetrahydrofolate. 5,10-Methenyltetrahydrofolate + H2O <=> 10-Formyltetrahydrofolate + H+ (R01655, EC 3.5.4.9). Catalysed by methylenetetrahydrofolate dehydrogenase (NADP+) / methenyltetrahydrofolate cyclohydrolase: ads.
4. 10-Formyltetrahydrofolate => Tetrahydrofolate. Tetrahydrofolate + Formate + ATP <=> ADP + Orthophosphate + 10-Formyltetrahydrofolate (R00943, EC 6.3.4.3). Catalysed by formate--tetrahydrofolate ligase: YE5303_18461.

[Glutathione biosynthesis, glutamate => glutathione (module M00118, complete in this genome)]
1. L-Glutamate => gamma-L-Glutamyl-L-cysteine. ATP + L-Glutamate + L-Cysteine <=> ADP + Orthophosphate + gamma-L-Glutamyl-L-cysteine (R00894, EC 6.3.2.2). Catalysed by glutamate---cysteine ligase: b2688 (YE5303_24721).
2. gamma-L-Glutamyl-L-cysteine => Glutathione. ATP + gamma-L-Glutamyl-L-cysteine + Glycine <=> ADP + Orthophosphate + Glutathione (R00497, EC 6.3.2.3). Catalysed by glutathione synthase: gsh-II (YE5303_04421).

[Cobalamin biosynthesis, anaerobic, uroporphyrinogen III => sirohydrochlorin => cobyrinate a,c-diamide (module M00924, partly present)]
1. Uroporphyrinogen III => Precorrin 2. Reaction R03194 (cysG, cobA, hemX), as in step 6 of module M00846.
2. Precorrin 2 => Sirohydrochlorin. Reaction R03947 (cysG), as in step 7 of module M00846.
3. Sirohydrochlorin => Cobalt-sirohydrochlorin. Sirohydrochlorin + Cobalt ion <=> Cobalt-sirohydrochlorin + 2 H+ (R05807, EC 4.99.1.3). Catalysed by sirohydrochlorin cobaltochelatase: cbiK (YE5303_31471).
4. Cobalt-sirohydrochlorin => Cobalt-factor III. Cobalt-sirohydrochlorin + S-Adenosyl-L-methionine <=> Cobalt-factor III + S-Adenosyl-L-homocysteine (R05808, EC 2.1.1.151). Catalysed by precorrin-2/cobalt-factor-2 C20-methyltransferase: cbiL (YE5303_31461).
5. Cobalt-factor III => Cobalt-precorrin 4. S-Adenosyl-L-methionine + Cobalt-factor III + Reduced acceptor <=> S-Adenosyl-L-homocysteine + Cobalt-precorrin 4 + Acceptor (R11580, EC 2.1.1.272). Catalysed by precorrin-3B C17-methyltransferase / cobalt-factor III methyltransferase: cbiH (YE5303_31491).
6. Cobalt-precorrin 4 => Cobalt-precorrin 5A. Cobalt-precorrin 4 + S-Adenosyl-L-methionine <=> Cobalt-precorrin 5A + S-Adenosyl-L-homocysteine (R05810, EC 2.1.1.271). Catalysed by precorrin-4/cobalt-precorrin-4 C11-methyltransferase: cbiF (YE5303_31521).
7. Cobalt-precorrin 5A => Cobalt-precorrin 5B. Cobalt-precorrin 5A + H2O <=> Cobalt-precorrin 5B + Acetaldehyde (R07772, EC 3.7.1.12). Catalysed by cobalt-precorrin 5A hydrolase: cbiG (YE5303_31501).
8. Cobalt-precorrin 5B => Cobalt-precorrin 6. Cobalt-precorrin 5B + S-Adenosyl-L-methionine <=> Cobalt-precorrin 6 + S-Adenosyl-L-homocysteine (R07773, EC 2.1.1.195). Catalysed by cobalt-precorrin-5B (C1)-methyltransferase: cbiD (YE5303_31551).
9. Cobalt-precorrin 6 => Cobalt-dihydro-precorrin 6. Cobalt-precorrin 6 + NADH + H+ <=> Cobalt-dihydro-precorrin 6 + NAD+ (R05812, EC 1.3.1.106). Catalysed by precorrin-6A/cobalt-precorrin-6A reductase: cbiJ (YE5303_31481).
10. Cobalt-dihydro-precorrin 6 => Cobalt-precorrin 7. Cobalt-dihydro-precorrin 6 + S-Adenosyl-L-methionine <=> Cobalt-precorrin 7 + S-Adenosyl-L-homocysteine + CO2 (R07774, EC 2.1.1.196). Catalysed by cobalt-precorrin-6B (C15)-methyltransferase: cbiT (YE5303_31531).
11. Cobalt-precorrin 7 => Cobalt-precorrin 8. Cobalt-precorrin 7 + S-Adenosyl-L-methionine <=> Cobalt-precorrin 8 + S-Adenosyl-L-homocysteine (R07775, EC 2.1.1.289). Catalysed by cobalt-precorrin-7 (C5)-methyltransferase: cbiE (YE5303_31541).
12. Cobalt-precorrin 8 <=> Cobyrinate (R05814, EC 5.4.99.60). Catalysed by precorrin-8X/cobalt-precorrin-8 methylmutase: cbiC (YE5303_31561).
13. Cobyrinate => Cob(II)yrinate a,c diamide. Cobyrinate + 2 L-Glutamine + 2 ATP + 2 H2O <=> Cob(II)yrinate a,c diamide + 2 L-Glutamate + 2 ADP + 2 Orthophosphate (R05815, EC 6.3.5.11). Catalysed by cobyrinic acid a,c-diamide synthase: cbiA (YE5303_31581).

[Pimeloyl-ACP biosynthesis, BioC-BioH pathway, malonyl-ACP => pimeloyl-ACP (module M00572, partly present)]
1. Malonyl-[acyl-carrier protein] => Malonyl-[acp] methyl ester. S-Adenosyl-L-methionine + Malonyl-[acyl-carrier protein] <=> S-Adenosyl-L-homocysteine + Malonyl-[acp] methyl ester (R09543, EC 2.1.1.197). Catalysed by malonyl-CoA O-methyltransferase: bioC (YE5303_33321).
2. Malonyl-[acp] methyl ester => 3-Ketoglutaryl-[acp] methyl ester. Malonyl-[acp] methyl ester + Malonyl-[acyl-carrier protein] <=> 3-Ketoglutaryl-[acp] methyl ester + CO2 + Acyl-carrier protein (R10115, EC 2.3.1.179, 2.3.1.41). Catalysed by 3-oxoacyl-[acyl-carrier-protein] synthase I: YE5303_06561, fabB (YE5303_10811); 3-oxoacyl-[acyl-carrier-protein] synthase II: fabF (YE5303_06591), YE5303_14121, fabF (YE5303_14761), YE5303_25451.
3. 3-Ketoglutaryl-[acp] methyl ester => 3-Hydroxyglutaryl-[acp] methyl ester. 3-Ketoglutaryl-[acp] methyl ester + NADPH + H+ <=> 3-Hydroxyglutaryl-[acp] methyl ester + NADP+ (R10116, EC 1.1.1.100). Catalysed by 3-oxoacyl-[acyl-carrier protein] reductase: fabG (YE5303_06581), fabG (YE5303_14741), YE5303_19161, YE5303_25421.
4. 3-Hydroxyglutaryl-[acp] methyl ester => Enoylglutaryl-[acp] methyl ester. 3-Hydroxyglutaryl-[acp] methyl ester <=> Enoylglutaryl-[acp] methyl ester + H2O (R10117, EC 4.2.1.59). Catalysed by 3-hydroxyacyl-[acyl-carrier-protein] dehydratase: fabZ (YE5303_06201).
5. Enoylglutaryl-[acp] methyl ester => Glutaryl-[acp] methyl ester. Reaction R10118. No gene is listed for this step.
6. Glutaryl-[acp] methyl ester => 3-Ketopimeloyl-[acp] methyl ester. Glutaryl-[acp] methyl ester + Malonyl-[acyl-carrier protein] <=> 3-Ketopimeloyl-[acp] methyl ester + CO2 + Acyl-carrier protein (R10119, EC 2.3.1.179, 2.3.1.41). Catalysed by 3-oxoacyl-[acyl-carrier-protein] synthase I: YE5303_06561, fabB; 3-oxoacyl-[acyl-carrier-protein] synthase II: fabF, YE5303_14121, YE5303_25451.
7. 3-Ketopimeloyl-[acp] methyl ester => 3-Hydroxypimeloyl-[acp] methyl ester. 3-Ketopimeloyl-[acp] methyl ester + NADPH + H+ <=> 3-Hydroxypimeloyl-[acp] methyl ester + NADP+ (R10120, EC 1.1.1.100). Catalysed by 3-oxoacyl-[acyl-carrier protein] reductase: fabG, YE5303_19161, YE5303_25421.
8. 3-Hydroxypimeloyl-[acp] methyl ester => Enoylpimeloyl-[acp] methyl ester. 3-Hydroxypimeloyl-[acp] methyl ester <=> Enoylpimeloyl-[acp] methyl ester + H2O (R10121, EC 4.2.1.59). Catalysed by 3-hydroxyacyl-[acyl-carrier-protein] dehydratase: fabZ.
9. Enoylpimeloyl-[acp] methyl ester => Pimeloyl-[acyl-carrier protein] methyl ester. Reaction R10122. No gene is listed for this step.
10. Pimeloyl-[acyl-carrier protein] methyl ester => Pimeloyl-[acyl-carrier protein]. Pimeloyl-[acyl-carrier protein] methyl ester + H2O <=> Pimeloyl-[acyl-carrier protein] + Methanol (R09725, EC 3.1.1.85). Catalysed by pimeloyl-[acyl-carrier protein] methyl ester esterase: bioH (YE5303_38291).

[Cobalamin biosynthesis, aerobic, uroporphyrinogen III => precorrin 2 => cobyrinate a,c-diamide (module M00925, partly present)]
1. Uroporphyrinogen III => Precorrin 2. Reaction R03194 (cysG, cobA, hemX), as in step 6 of module M00846.
2. Precorrin 2 => Precorrin 3A. S-Adenosyl-L-methionine + Precorrin 2 <=> S-Adenosyl-L-homocysteine + Precorrin 3A + H+ (R03948, EC 2.1.1.130). Catalysed by precorrin-2/cobalt-factor-2 C20-methyltransferase: cbiL.
3. Precorrin 3A => Precorrin 3B. Reaction R05217. No gene is listed for this step.
4. Precorrin 3B => Precorrin 4. S-Adenosyl-L-methionine + Precorrin 3B <=> S-Adenosyl-L-homocysteine + Precorrin 4 (R05180, EC 2.1.1.131). Catalysed by precorrin-3B C17-methyltransferase / cobalt-factor III methyltransferase: cbiH.
5. Precorrin 4 => Precorrin 5. S-Adenosyl-L-methionine + Precorrin 4 <=> S-Adenosyl-L-homocysteine + Precorrin 5 (R05181, EC 2.1.1.133). Catalysed by precorrin-4/cobalt-precorrin-4 C11-methyltransferase: cbiF.
6. Precorrin 5 => Precorrin 6X. Reaction R05219. No gene is listed for this step.
7. Precorrin 6X => Precorrin 6Y. Precorrin 6Y + NADP+ <=> Precorrin 6X + NADPH + H+ (R05150, EC 1.3.1.54). Catalysed by precorrin-6A/cobalt-precorrin-6A reductase: cbiJ.
8. Precorrin 6Y => Precorrin 8X. Reaction R05149. No gene is listed for this step.
9. Precorrin 8X <=> Hydrogenobyrinate (R05177, EC 5.4.99.61). Catalysed by precorrin-8X/cobalt-precorrin-8 methylmutase: cbiC.
10. Hydrogenobyrinate => Hydrogenobyrinate a,c diamide. Hydrogenobyrinate + 2 L-Glutamine + 2 ATP + 2 H2O <=> Hydrogenobyrinate a,c diamide + 2 Orthophosphate + 2 L-Glutamate + 2 ADP (R05224, EC 6.3.5.9). Catalysed by cobyrinic acid a,c-diamide synthase: cbiA.
11. Hydrogenobyrinate a,c diamide => Cob(II)yrinate a,c diamide. Reaction R05227. No gene is listed for this step.

[Lipoic acid biosynthesis, plants and bacteria, octanoyl-ACP => dihydrolipoyl-E2/H (module M00881, partly present)]
1. Octanoyl-[acp] => [Lipoyl-carrier protein E2]-N6-octanoyl-L-lysine. Reaction R12427. No gene is listed for this step.
2. [Lipoyl-carrier protein E2]-N6-octanoyl-L-lysine => Enzyme N6-(dihydrolipoyl)lysine. [Lipoyl-carrier protein E2]-N6-octanoyl-L-lysine + [Fe-S] cluster scaffold protein carrying a [4Fe-4S]2+ cluster + 2 S-Adenosyl-L-methionine + 2 Reduced [2Fe-2S] ferredoxin + 8 H+ <=> Enzyme N6-(dihydrolipoyl)lysine + [Fe-S] cluster scaffold protein + 2 Hydrogen sulfide + 4 Fe2+ + 2 L-Methionine + 2 5'-Deoxyadenosine + 2 Oxidized [2Fe-2S] ferredoxin (R12423, EC 2.8.1.8). Catalysed by lipoyl synthase: lipA (YE5303_34471).
3. From the substrate of step 1: Octanoyl-[acp] => [Glycine cleavage system H]-N6-octanoyl-L-lysine. Reaction R12428. No gene is listed for this step.
4. [Glycine cleavage system H]-N6-octanoyl-L-lysine => Dihydrolipoylprotein. [Glycine cleavage system H]-N6-octanoyl-L-lysine + [Fe-S] cluster scaffold protein carrying a [4Fe-4S]2+ cluster + 2 S-Adenosyl-L-methionine + 2 Reduced [2Fe-2S] ferredoxin + 8 H+ <=> Dihydrolipoylprotein + [Fe-S] cluster scaffold protein + 2 Hydrogen sulfide + 4 Fe2+ + 2 L-Methionine + 2 5'-Deoxyadenosine + 2 Oxidized [2Fe-2S] ferredoxin (R12424, EC 2.8.1.8). Catalysed by lipoyl synthase: lipA.

[Further reactions]
Coproporphyrin III => Fe-coproporphyrin III. Fe-coproporphyrin III + 2 H+ <=> Coproporphyrin III + Fe2+ (R11329, EC 4.99.1.9). Catalysed by protoporphyrin/coproporphyrin ferrochelatase: hemH.
D-Fructose 6-phosphate => D-Mannose 6-phosphate. D-Mannose 6-phosphate <=> D-Fructose 6-phosphate (R00772, EC 5.3.1.8). Catalysed by mannose-6-phosphate isomerase: manA (YE5303_18641), manA (YE5303_39531).
D-Glucose 1-phosphate => UDP-glucose. UTP + D-Glucose 1-phosphate <=> Diphosphate + UDP-glucose (R00289, EC 2.7.7.9). Catalysed by UTP--glucose-1-phosphate uridylyltransferase: galF (YE5303_32061), galU (YE5303_32071).
UDP-glucose => UDP-glucuronate. UDP-glucose + H2O + 2 NAD+ <=> UDP-glucuronate + 2 NADH + 2 H+ (R00286, EC 1.1.1.22). Catalysed by UDPglucose 6-dehydrogenase: YE5303_17651.
Thiamin monophosphate => Thiamine. Thiamin monophosphate + H2O <=> Thiamine + Orthophosphate (R02135, EC 3.1.3.1). Catalysed by alkaline phosphatase: phoA.
8-Amino-7-(carboxyamino)nonanoate => Dethiobiotin. 8-Amino-7-(carboxyamino)nonanoate + ATP <=> Dethiobiotin + ADP + Orthophosphate (R12934, EC 6.3.3.3). Catalysed by dethiobiotin synthetase: bioD.
Chorismate => 4-Amino-4-deoxychorismate. Chorismate + L-Glutamine <=> 4-Amino-4-deoxychorismate + L-Glutamate (R01716, EC 2.6.1.85). Catalysed by para-aminobenzoate synthetase component II: pabA (YE5303_37911); para-aminobenzoate synthetase component I: pabB (YE5303_15831).
4-Amino-4-deoxychorismate => 4-Aminobenzoate. 4-Amino-4-deoxychorismate <=> 4-Aminobenzoate + Pyruvate (R05553, EC 4.1.3.38). Catalysed by 4-amino-4-deoxychorismate lyase: pabC (YE5303_14771).
Phylloquinone => Phylloquinol. Phylloquinone + NADH + H+ <=> Phylloquinol + NAD+ (R03816, EC 1.6.5.2). Catalysed by NAD(P)H dehydrogenase (quinone): wrbA (YE5303_22971); NAD(P)H dehydrogenase (quinone): YE5303_15281.
Heme => Heme O. Heme + H2O + trans,trans-Farnesyl diphosphate <=> Heme O + Diphosphate (R07411, EC 2.5.1.141). Catalysed by heme o synthase: cyoE (YE5303_36081).
GTP => 7,8-Dihydroneopterin 3'-triphosphate. GTP + H2O <=> 7,8-Dihydroneopterin 3'-triphosphate + Formate (R00424, EC 3.5.4.16). Catalysed by GTP cyclohydrolase IA: folE.
7,8-Dihydroneopterin 3'-triphosphate => 6-Pyruvoyltetrahydropterin. 7,8-Dihydroneopterin 3'-triphosphate <=> 6-Pyruvoyltetrahydropterin + Triphosphate (R04286, EC 4.2.3.12). Catalysed by 6-pyruvoyltetrahydropterin/6-carboxytetrahydropterin synthase: ygcM (YE5303_25861).
4-Methyl-5-(2-phosphooxyethyl)thiazole + 4-Amino-5-hydroxymethyl-2-methylpyrimidine diphosphate => Thiamin monophosphate. 4-Amino-5-hydroxymethyl-2-methylpyrimidine diphosphate + 4-Methyl-5-(2-phosphooxyethyl)thiazole <=> Diphosphate + Thiamin monophosphate (R03223, EC 2.5.1.3). Catalysed by thiamine-phosphate pyrophosphorylase: thiE.
Menaquinone => Menaquinol. Menaquinone + H+ + NADH <=> Menaquinol + NAD+ (R02964, EC 1.6.5.2). Catalysed by NAD(P)H dehydrogenase (quinone): wrbA; NAD(P)H dehydrogenase (quinone): YE5303_15281.
NAD+ => NADP+. ATP + NAD+ <=> ADP + NADP+ (R00104, EC 2.7.1.23). Catalysed by NAD+ kinase: YE5303_07571.
6-Hydroxymethyl-7,8-dihydropterin diphosphate => N-[(7,8-Dihydropterin-6-yl)methyl]-4-(beta-D-ribofuranosyl)aniline 5'-phosphate. 6-Hydroxymethyl-7,8-dihydropterin diphosphate + 4-(beta-D-Ribofuranosyl)aniline 5'-phosphate <=> N-[(7,8-Dihydropterin-6-yl)methyl]-4-(beta-D-ribofuranosyl)aniline 5'-phosphate + Diphosphate (R10339, EC 2.5.1.105). Catalysed by 7,8-dihydropterin-6-yl-methyl-4-(beta-D-ribofuranosyl)aminobenzene 5'-phosphate synthase: YE5303_43011.
Dihydrofolate <=> Folate. Dihydrofolate + NAD+ <=> Folate + NADH + H+ (R02235, EC 1.5.1.3). Catalysed by dihydrofolate reductase: folA.
Folate => Tetrahydrofolate. Tetrahydrofolate + 2 NAD+ <=> Folate + 2 NADH + 2 H+ (R00937, EC 1.5.1.3). Catalysed by dihydrofolate reductase: folA.
Tetrahydrofolate <=> THF-L-glutamate. ATP + Tetrahydrofolate + L-Glutamate <=> ADP + Orthophosphate + THF-L-glutamate (R00942, EC 6.3.2.17). Catalysed by dihydrofolate synthase / folylpolyglutamate synthase: dedC.
Folate => Tetrahydrofolate. Tetrahydrofolate + 2 NADP+ <=> Folate + 2 NADPH + 2 H+ (R00940, EC 1.5.1.3). Catalysed by dihydrofolate reductase: folA.
Dihydrofolate <=> Folate. Dihydrofolate + NADP+ <=> Folate + NADPH + H+ (R02236, EC 1.5.1.3). Catalysed by dihydrofolate reductase: folA.
4-Amino-5-hydroxymethyl-2-methylpyrimidine => 4-Amino-2-methyl-5-(phosphooxymethyl)pyrimidine. ATP + 4-Amino-5-hydroxymethyl-2-methylpyrimidine <=> ADP + 4-Amino-2-methyl-5-(phosphooxymethyl)pyrimidine (R03471, EC 2.7.1.49). Catalysed by hydroxymethylpyrimidine/phosphomethylpyrimidine kinase: thiD.
5-(2-Hydroxyethyl)-4-methylthiazole => 4-Methyl-5-(2-phosphooxyethyl)thiazole. ATP + 5-(2-Hydroxyethyl)-4-methylthiazole <=> ADP + 4-Methyl-5-(2-phosphooxyethyl)thiazole (R04448, EC 2.7.1.50). Catalysed by hydroxyethylthiazole kinase: thiM (YE5303_03581).
Enzyme N6-(dihydrolipoyl)lysine <=> Enzyme N6-(lipoyl)lysine. Enzyme N6-(dihydrolipoyl)lysine + NAD+ <=> Enzyme N6-(lipoyl)lysine + NADH + H+ (R07618, EC 1.8.1.4). Catalysed by dihydrolipoyl dehydrogenase: lpdA (YE5303_26431), YE5303_42201.
Pyridoxal <=> Pyridoxal phosphate. ATP + Pyridoxal <=> ADP + Pyridoxal phosphate (R00174, EC 2.7.1.35). Catalysed by pyridoxine kinase: pdxY (YE5303_19811).
L-Methionine => S-Adenosyl-L-methionine. Orthophosphate + Diphosphate + S-Adenosyl-L-methionine <=> ATP + L-Methionine + H2O (R00177, EC 2.5.1.6). Catalysed by S-adenosylmethionine synthetase: metK (YE5303_04491).
Nicotinamide => Nicotinate. Nicotinamide + H2O <=> Nicotinate + Ammonia (R01268, EC 3.5.1.19). Catalysed by nicotinamidase/pyrazinamidase: nam (YE5303_17501).
Nicotinate => Nicotinate D-ribonucleotide. Nicotinate D-ribonucleotide + Diphosphate + ADP + Orthophosphate <=> Nicotinate + 5-Phospho-alpha-D-ribose 1-diphosphate + ATP + H2O + H+ (R01724, EC 6.3.4.21). Catalysed by nicotinate phosphoribosyltransferase: pncB (YE5303_14021).
Cob(I)alamin => Cobamide coenzyme. ATP + Cob(I)alamin <=> Triphosphate + Cobamide coenzyme (R01492, EC 2.5.1.17). Catalysed by cob(I)alamin adenosyltransferase: btuR.
Pyridoxine <=> Pyridoxine phosphate. ATP + Pyridoxine <=> ADP + Pyridoxine phosphate (R01909, EC 2.7.1.35). Catalysed by pyridoxine kinase: pdxY.
L-Cysteine => [Enzyme]-S-sulfanylcysteine. [Enzyme]-cysteine + L-Cysteine <=> [Enzyme]-S-sulfanylcysteine + L-Alanine (R07460, EC 2.8.1.7). Catalysed by cysteine desulfurase: iscS (YE5303_08091).
Octanoic acid => [Lipoyl-carrier protein E2]-N6-octanoyl-L-lysine. ATP + Octanoic acid + Lipoyl-carrier protein E2 <=> [Lipoyl-carrier protein E2]-N6-octanoyl-L-lysine + AMP + Diphosphate (R12429, EC 6.3.1.20). Catalysed by lipoate---protein ligase: lplA (YE5303_20261).
7,8-Dihydrobiopterin => Tetrahydrobiopterin. Tetrahydrobiopterin + NADP+ <=> 7,8-Dihydrobiopterin + NADPH + H+ (R11765, EC 1.5.1.3). Catalysed by dihydrofolate reductase: folA.
THF-polyglutamate <=> THF-polyglutamate. ATP + THF-polyglutamate(n) + L-Glutamate <=> ADP + Orthophosphate + THF-polyglutamate(n+1) (R04241, EC 6.3.2.17). Catalysed by dihydrofolate synthase / folylpolyglutamate synthase: dedC.

[Other genes on the map]
YE5303_28861: putative lipid carrier protein [K24843]

[Modules complete in this genome]
Riboflavin biosynthesis, plants and bacteria, GTP => riboflavin/FMN/FAD (M00125)
Tetrahydrofolate biosynthesis, GTP => THF (M00126)
Thiamine biosynthesis, prokaryotes, AIR (+ DXP/tyrosine) => TMP/TPP (M00127)
Adenine ribonucleotide biosynthesis, IMP => ADP,ATP (M00049)
De novo pyrimidine biosynthesis, glutamine (+ PRPP) => UMP (M00051)
Pyrimidine ribonucleotide biosynthesis, UMP => UDP/UTP,CDP/CTP (M00052)
C1-unit interconversion, prokaryotes (M00140)
NAD biosynthesis, aspartate => quinolinate => NAD (M00115)
Menaquinone biosynthesis, chorismate (+ polyprenyl-PP) => menaquinol (M00116)
Ubiquinone biosynthesis, prokaryotes, chorismate (+ polyprenyl-PP) => ubiquinol (M00117)
Glutathione biosynthesis, glutamate => glutathione (M00118)
Pantothenate biosynthesis, valine/L-aspartate => pantothenate (M00119)
Coenzyme A biosynthesis, pantothenate => CoA (M00120)
Heme biosynthesis, plants and bacteria, glutamate => heme (M00121)
Cobalamin biosynthesis, cobyrinate a,c-diamide => cobalamin (M00122)
Biotin biosynthesis, pimeloyl-ACP/CoA => biotin (M00123)
Pyridoxal phosphate biosynthesis, erythrose-4P => pyridoxal-P (M00124)
Siroheme biosynthesis, glutamyl-tRNA => siroheme (M00846)
Molybdenum cofactor biosynthesis, GTP => molybdenum cofactor (M00880)
Ubiquinone biosynthesis, O2-independent, prokaryotes, chorismate (+ polyprenyl-PP) => ubiquinol (M00989)
